Pre-synaptic neuron GSMM (SchroederLabWSU/ecMMU1868-TPS): Taurine and hypotaurine metabolism
Organism: Mus musculus
14 reactions and 6 genes.

reaction | equation | compartment | EC | gene rule | PMID
Cysteamine oxygenase | Cysteamine + Oxygen + 1.59645 prot_A0AA74KTB8 => H+ + Hypotaurine | cytoplasm | 1.13.11.19 | Ado | -
Hypotaurine oxidase | 2 Hypotaurine + Oxygen + 0.912804 prot_standard => 2 Taurine | cytoplasm | - | - | -
Taurine transport (sodium symport) (cytosol to peroxisome) | Sodium [cytoplasm] + 0.256888 prot_O35316 [cytoplasm] + Taurine [cytoplasm] => Sodium [peroxisome] + Taurine [peroxisome] | several | - | Slc6a6 | -
Taurine transport (sodium symport) (cytosol to peroxisome) (reversible) | Sodium [peroxisome] + 0.256888 prot_O35316 [cytoplasm] + Taurine [peroxisome] => Sodium [cytoplasm] + Taurine [cytoplasm] | several | - | Slc6a6 | -
Hypotaurine:NAD+ oxidoreductase Taurine and hypotaurine metabolism EC:1.8.1.3 (reversible) | H+ + NADH + 0.912804 prot_standard + Taurine => H2O + Hypotaurine + NAD+ | cytoplasm | - | - | -
Hypotaurine:NAD+ oxidoreductase Taurine and hypotaurine metabolism EC:1.8.1.3 | H2O + Hypotaurine + NAD+ + 0.912804 prot_standard => H+ + NADH + Taurine | cytoplasm | - | - | -
Cysteine oxidase | L-Cysteine + Oxygen + 1.28102 prot_A0A3Q4EGC3 => 3-Sulfino-L-Alanine + 2 H+ | cytoplasm | 1.13.11.20 | Cdo1 | -
3-Sulfino-L-alanine carboxy-lyase | 3-Sulfino-L-Alanine + 2 H+ + 2.71443 prot_A0A2R8VHD3 => CO2 + Hypotaurine | cytoplasm | 4.1.1.29 | Csad | -
3-Sulfino-L-alanine carboxy-lyase | 3-Sulfino-L-Alanine + 2 H+ + 4.68276 prot_D3Z1L8 => CO2 + Hypotaurine | cytoplasm | 4.1.1.29 | Gad1 | -
3-Sulfino-L-alanine carboxy-lyase | 3-Sulfino-L-Alanine + 2 H+ + 4.70592 prot_P48320 => CO2 + Hypotaurine | cytoplasm | 4.1.1.29 | Gad2 | -
Cysteinesulfinic acid oxidase | 2 3-Sulfino-L-Alanine + 2 H+ + Oxygen + 0.912804 prot_standard => 2 L-Cysteic Acid | cytoplasm | - | - | -
3-Sulfoalanine carboxy-lyase | L-Cysteic Acid + H+ + 0.0625492 prot_A0A2R8VHD3 => CO2 + Taurine | cytoplasm | 4.1.1.15, 4.1.1.29 | Csad | -
3-Sulfoalanine carboxy-lyase | L-Cysteic Acid + H+ + 2.12973 prot_D3Z1L8 => CO2 + Taurine | cytoplasm | 4.1.1.15, 4.1.1.29 | Gad1 | -
3-Sulfoalanine carboxy-lyase | L-Cysteic Acid + H+ + 4.70592 prot_P48320 => CO2 + Taurine | cytoplasm | 4.1.1.15, 4.1.1.29 | Gad2 | -

Genes: Csad, Gad1, Gad2, Ado, Cdo1, Slc6a6